One subsystem of BiGGr 562_19211, a genome-scale metabolic model of Escherichia coli (genome 562.19211): 54 reactions and 36 genes.
The model file names no subsystems; reactions are grouped by the subsystem or pathway that their identifiers have in BiGG, VMH, KEGG or MetaCyc, so a group may be only a fragment of its pathway.

- alpha-D-glucosamine 1-phosphate(1-) ⇌ alpha-D-glucosamine 6-phosphate(1-) in the cytosol. phosphoglucosamine mutase (EC 5.4.2.10), encoded by DFKJHPJM_00562.
- D-glutamate(1-) ⇌ L-glutamate(1-) in the cytosol. glutamate racemase (EC 5.1.1.3), encoded by DFKJHPJM_04240.
- acetyl-CoA(4-) + alpha-D-glucosamine 1-phosphate(1-) → N-acetyl-alpha-D-glucosamine 1-phosphate(2-) + coenzyme A(4-) + hydron in the cytosol. glucosamine-1-phosphate N-acetyltransferase (EC 2.3.1.157, 2.3.1.4), encoded by DFKJHPJM_00012.
- N-acetyl-alpha-D-glucosamine 1-phosphate(2-) + hydron + UTP(4-) → diphosphate(3-) + UDP-N-acetyl-alpha-D-glucosamine(2-) in the cytosol. UDP-N-acetylglucosamine diphosphorylase (EC 2.7.7.23), encoded by DFKJHPJM_00012.
- UDP-N-acetyl-alpha-D-glucosamine(2-) ⇌ UDP-N-acetyl-alpha-D-mannosamine(2-) in the cytosol. UDP-N-acetylglucosamine 2-epimerase (EC 5.1.3.14), encoded by DFKJHPJM_04421.
- H2O + 2 NAD(1-) + UDP-N-acetyl-alpha-D-mannosamine(2-) → 3 hydron + 2 NADH(2-) + UDP-N-acetyl-alpha-D-mannosaminouronate(3-) in the cytosol. UDP-N-acetyl-D-mannosamine oxidoreductase (EC 1.1.1.336), encoded by DFKJHPJM_04420.
- dTTP(4-) + D-glucopyranose 1-phosphate(2-) + hydron → dTDP-alpha-D-glucose(2-) + diphosphate(3-) in the cytosol. glucose-1-phosphate thymidylyltransferase (EC 2.7.7.24), encoded by DFKJHPJM_04418.
- dTDP-alpha-D-glucose(2-) → dTDP-4-dehydro-6-deoxy-alpha-D-glucose(2-) + H2O in the cytosol. dTDPglucose 4,6-dehydratase (EC 4.2.1.46), encoded by DFKJHPJM_01679.
- dTDP-4-dehydro-6-deoxy-alpha-D-glucose(2-) → dTDP-4-dehydro-beta-L-rhamnose(2-) in the cytosol. dTDP-4-dehydrorhamnose 3,5-epimerase (EC 5.1.3.13), encoded by GAP.
- dTDP-4-dehydro-beta-L-rhamnose(2-) + hydron + NADPH(4-) → dTDP-6-deoxy-beta-L-mannose(2-) + NADP(3-) in the cytosol. dTDP-4-dehydrorhamnose reductase (EC 1.1.1.133), encoded by GAP.
- hydron + NADPH(4-) + UDP-N-acetyl-3-O-(1-carboxylatovinyl)-alpha-D-glucosamine(3-) → NADP(3-) + UDP-N-acetyl-alpha-D-muramate(3-) in the cytosol. UDP-N-acetylenolpyruvoylglucosamine reductase (EC 1.3.1.98), encoded by DFKJHPJM_04235.
- L-alanine + ATP(4-) + UDP-N-acetyl-alpha-D-muramate(3-) → ADP(3-) + hydron + phosphate + UDP-N-acetylmuramoyl-L-alaninate(3-) in the cytosol. UDP-N-acetylmuramoyl-L-alanine synthetase (EC 6.3.2.8), encoded by DFKJHPJM_03667.
- 2 D-alanine + ATP(4-) ⇌ ADP(3-) + D-alanyl-D-alanine zwitterion + hydron + phosphate in the cytosol. D-alanine-D-alanine ligase (reversible) (EC 6.3.2.4), encoded by DFKJHPJM_03321 or DFKJHPJM_03666.
- D-alanyl-D-alanine zwitterion + ATP(4-) + UDP-N-acetyl-alpha-D-muramoyl-L-alanyl-D-gamma-glutamyl-meso-2,6-diaminoheptanedioate(4-) → ADP(3-) + hydron + phosphate + UDP-N-acetylmuramoyl-L-alanyl-gamma-D-glutamyl-meso-2,6-diaminopimeloyl-D-alanyl-D-alaninate(4-) in the cytosol. UDP-N-acetylmuramoyl-L-alanyl-D-glutamyl-meso-2,6-diaminopimeloyl-D-alanyl-D-alanine synthetase (EC 6.3.2.10), encoded by DFKJHPJM_03672.
- D-glucopyranose 1-phosphate(2-) + hydron + UTP(4-) → diphosphate(3-) + UDP-alpha-D-glucose(2-) in the cytosol. UTP-glucose-1-phosphate uridylyltransferase (irreversible) (EC 2.7.7.64, 2.7.7.9), encoded by DFKJHPJM_01657 and DFKJHPJM_03154.
- H2O + 2 NAD(1-) + UDP-alpha-D-glucose(2-) → 3 hydron + 2 NADH(2-) + UDP-alpha-D-glucuronate(3-) in the cytosol. UDPglucose 6-dehydrogenase (EC 1.1.1.22), encoded by DFKJHPJM_01683.
- GDP-4-dehydro-6-deoxy-alpha-D-mannose(2-) + hydron + NADPH(4-) → GDP-beta-L-fucose(2-) + NADP(3-) in the cytosol. GDP-4-oxo-L-fucose reductase (EC 1.1.1.271), encoded by GAP.
- GDP(3-) + hydron + alpha-D-mannose 1-phosphate(2-) → GDP-alpha-D-mannose(2-) + phosphate in the cytosol. mannose-1-phosphate guanylyltransferase (GDP) (EC 2.7.7.22), encoded by GAP.
- GDP-alpha-D-mannose(2-) + H2O → guanosine 5'-monophosphate(2-) + 2 hydron + alpha-D-mannose 1-phosphate(2-) in the cytosol. GDP-mannose phyrophosphatase (EC 3.6.1.-, 3.6.1.21), encoded by DFKJHPJM_01271.
- GDP-alpha-D-mannose(2-) + H2O → GDP(3-) + hydron + D-mannopyranose in the cytosol. GDP-mannose mannosyl hydrolase, encoded by GAP.
- ditrans,polycis-undecaprenyl phosphate(2-) + UDP-alpha-D-glucose(2-) ⇌ alpha-D-glucosyl ditrans,polycis-undecaprenyl diphosphate(2-) + uridine 5'-monophosphate(2-) in the cytosol. undecaprenyl-phosphate glucose phosphotransferase, encoded by DFKJHPJM_01665 and DFKJHPJM_01667.
- ditrans,polycis-undecaprenyl phosphate(2-) + UDP-N-acetylmuramoyl-L-alanyl-gamma-D-glutamyl-meso-2,6-diaminopimeloyl-D-alanyl-D-alaninate(4-) → undecaprenyldiphospho-N-acetylmuramoyl-L-alanyl-D-gamma-glutamyl-meso-2,6-diaminopimeloyl-D-alanyl-D-alanine(4-) + uridine 5'-monophosphate(2-) in the cytosol. phospho-N-acetylmuramoyl-pentapeptide-transferase (meso-2,6-diaminopimelate) (EC 2.7.8.13), encoded by DFKJHPJM_03671.
- UDP-N-acetyl-alpha-D-glucosamine(2-) + undecaprenyldiphospho-N-acetylmuramoyl-L-alanyl-D-gamma-glutamyl-meso-2,6-diaminopimeloyl-D-alanyl-D-alanine(4-) → hydron + undecaprenyldiphospho-N-acetyl-(N-acetylglucosaminyl)muramoyl-L-alanyl-D-gamma-glutamyl-meso-2,6-diaminopimeloyl-D-alanyl-D-alanine(4-) + UDP(3-) in the cytosol. UDP-N-acetylglucosamine-N-acetylmuramyl-(pentapeptide)pyrophosphoryl-undecaprenol N-acetylglucosamine transferase (EC 2.4.1.227), encoded by DFKJHPJM_03668.
- ATP(4-) + D-glutamate(1-) + UDP-N-acetylmuramoyl-L-alaninate(3-) → ADP(3-) + hydron + phosphate + UDP-N-acetyl-alpha-D-muramoyl-L-alanyl-D-glutamate(4-) in the cytosol. UDP-N-acetylmuramoyl-L-alanyl-D-glutamate synthetase (EC 6.3.2.9), encoded by DFKJHPJM_03670.
- meso-2,6-diaminopimelic acid dizwitterion + ATP(4-) + UDP-N-acetyl-alpha-D-muramoyl-L-alanyl-D-glutamate(4-) → ADP(3-) + hydron + phosphate + UDP-N-acetyl-alpha-D-muramoyl-L-alanyl-D-gamma-glutamyl-meso-2,6-diaminoheptanedioate(4-) in the cytosol. UDP-N-acetylmuramoyl-L-alanyl-D-glutamyl-meso-2,6-diaminopimelate synthetase (EC 6.3.2.13), encoded by DFKJHPJM_03673.
- UDP-N-acetyl-alpha-D-mannosaminouronate(3-) + N-acetyl-alpha-D-glucosaminyl-1-diphospho-ditrans,polycis-undecaprenol(2-) → hydron + UDP(3-) + beta-D-ManNAcA-(1->4)-alpha-D-GlcNAc-1-diphospho-ditrans,polycis-undecaprenol(3-) in the cytosol. UDP-N-acetyl-D-mannosaminuronic acid transferase (EC 2.4.1.180), encoded by DFKJHPJM_04412.
- UDP-N-acetyl-alpha-D-glucosamine(2-) + ditrans,polycis-undecaprenyl phosphate(2-) → uridine 5'-monophosphate(2-) + N-acetyl-alpha-D-glucosaminyl-1-diphospho-ditrans,polycis-undecaprenol(2-) in the cytosol. UDP-N-acetylglucosamine:undecaprenylphosphate N-acetylglucosamine -1-phosphate transferase, encoded by DFKJHPJM_04423.
- ATP(4-) [cytosol] + coenzyme A(4-) [cytosol] + hydron [periplasm] + hexadecanoate [periplasm] → adenosine 5'-monophosphate(2-) [cytosol] + hydron [cytosol] + palmitoyl-CoA(4-) [cytosol] + diphosphate(3-) [cytosol]. fatty-acid-CoA ligase (hexadecanoate transport via vectoral Co-A coupling), encoded by DFKJHPJM_02038 or DFKJHPJM_01933.
- H2O + palmitoyl-CoA(4-) → coenzyme A(4-) + hydron + hexadecanoate in the cytosol. fatty-acid-CoA thioesterase (hexadecanoate) (EC 3.1.2.2, 3.1.2.22), encoded by DFKJHPJM_03251.
- ATP(4-) [cytosol] + coenzyme A(4-) [cytosol] + hydron [periplasm] + octadecanoate [periplasm] → adenosine 5'-monophosphate(2-) [cytosol] + hydron [cytosol] + diphosphate(3-) [cytosol] + stearoyl-CoA(4-) [cytosol]. fatty-acid-CoA ligase (octadecanoate transport via vectoral Co-A coupling), encoded by DFKJHPJM_02038 or DFKJHPJM_01933.
- H2O + stearoyl-CoA(4-) → coenzyme A(4-) + hydron + octadecanoate in the cytosol. fatty-acid-CoA thioesterase (octadecanoate) (EC 3.1.2.2), encoded by DFKJHPJM_03251.
- ATP(4-) [cytosol] + coenzyme A(4-) [cytosol] + hydron [periplasm] + octanoate [periplasm] → adenosine 5'-monophosphate(2-) [cytosol] + hydron [cytosol] + octanoyl-CoA(4-) [cytosol] + diphosphate(3-) [cytosol]. fatty-acid-CoA ligase (octanoate transport via vectoral Co-A coupling), encoded by DFKJHPJM_01933 or DFKJHPJM_02038.
- H2O + octanoyl-CoA(4-) → coenzyme A(4-) + hydron + octanoate in the cytosol. fatty-acid-CoA thioesterase (octanoate), encoded by DFKJHPJM_03251.
- ATP(4-) [cytosol] + coenzyme A(4-) [cytosol] + hydron [periplasm] + hexanoate [periplasm] → adenosine 5'-monophosphate(2-) [cytosol] + hydron [cytosol] + hexanoyl-CoA(4-) [cytosol] + diphosphate(3-) [cytosol]. fatty-acid-CoA ligase (hexanoate transport via vectoral Co-A coupling), encoded by DFKJHPJM_01933 or DFKJHPJM_02038.
- H2O + hexanoyl-CoA(4-) → coenzyme A(4-) + hydron + hexanoate in the cytosol. fatty-acid-CoA thioesterase (hexanoate), encoded by DFKJHPJM_03251.
- ATP(4-) [cytosol] + coenzyme A(4-) [cytosol] + decanoate [periplasm] + hydron [periplasm] → adenosine 5'-monophosphate(2-) [cytosol] + decanoyl-CoA(4-) [cytosol] + hydron [cytosol] + diphosphate(3-) [cytosol]. fatty-acid-CoA ligase (decanoate transport via vectoral Co-A coupling), encoded by DFKJHPJM_01933 or DFKJHPJM_02038.
- decanoyl-CoA(4-) + H2O → coenzyme A(4-) + decanoate + hydron in the cytosol. fatty-acid-CoA thioesterase (decanoate) (EC 3.1.2.2), encoded by DFKJHPJM_03251.
- ATP(4-) [cytosol] + coenzyme A(4-) [cytosol] + dodecanoate [periplasm] + hydron [periplasm] → adenosine 5'-monophosphate(2-) [cytosol] + lauroyl-CoA(4-) [cytosol] + hydron [cytosol] + diphosphate(3-) [cytosol]. fatty-acid-CoA ligase (dodecanoate transport via vectoral Co-A coupling), encoded by DFKJHPJM_02038 or DFKJHPJM_01933.
- lauroyl-CoA(4-) + H2O → coenzyme A(4-) + dodecanoate + hydron in the cytosol. fatty-acid-CoA thioesterase (dodecanoate) (EC 3.1.2.2), encoded by DFKJHPJM_03251.
- ATP(4-) [cytosol] + coenzyme A(4-) [cytosol] + hydron [periplasm] + tetradecanoate [periplasm] → adenosine 5'-monophosphate(2-) [cytosol] + hydron [cytosol] + diphosphate(3-) [cytosol] + myristoyl-CoA(4-) [cytosol]. fatty-acid-CoA ligase (tetradecanoate transport via vectoral Co-A coupling), encoded by DFKJHPJM_02038 or DFKJHPJM_01933.
- H2O + myristoyl-CoA(4-) → coenzyme A(4-) + hydron + tetradecanoate in the cytosol. fatty-acid-CoA thioesterase (tetradecanoate) (EC 3.1.2.2), encoded by DFKJHPJM_03251.
- ATP(4-) [cytosol] + coenzyme A(4-) [cytosol] + hydron [periplasm] + oleate [periplasm] → adenosine 5'-monophosphate(2-) [cytosol] + hydron [cytosol] + oleoyl-CoA(4-) [cytosol] + diphosphate(3-) [cytosol]. fatty-acid-CoA ligase (octadecenoate transport via vectoral Co-A coupling), encoded by DFKJHPJM_01933 or DFKJHPJM_02038.
- H2O + oleoyl-CoA(4-) → coenzyme A(4-) + hydron + oleate in the cytosol. fatty-acid-CoA thioesterase (octadecenoate), encoded by DFKJHPJM_03251.
- ATP(4-) [cytosol] + coenzyme A(4-) [cytosol] + hydron [periplasm] + myristoleate [periplasm] → adenosine 5'-monophosphate(2-) [cytosol] + hydron [cytosol] + diphosphate(3-) [cytosol] + (9Z)-myristoleoyl-CoA(4-) [cytosol]. fatty-acid-CoA ligase (tetradecenoate transport via vectoral Co-A coupling), encoded by DFKJHPJM_02038 or DFKJHPJM_01933.
- H2O + (9Z)-myristoleoyl-CoA(4-) → coenzyme A(4-) + hydron + myristoleate in the cytosol. fatty-acid-CoA thioesterase (tetradecenoate), encoded by DFKJHPJM_03251.
- ATP(4-) [cytosol] + coenzyme A(4-) [cytosol] + hydron [periplasm] + palmitoleate [periplasm] → adenosine 5'-monophosphate(2-) [cytosol] + hydron [cytosol] + palmitoleoyl-CoA(4-) [cytosol] + diphosphate(3-) [cytosol]. fatty-acid-CoA ligase (hexadecenoate transport via vectoral Co-A coupling), encoded by DFKJHPJM_01933 or DFKJHPJM_02038.
- H2O + palmitoleoyl-CoA(4-) → coenzyme A(4-) + hydron + palmitoleate in the cytosol. fatty-acid-CoA thioesterase (hexadecenoate), encoded by DFKJHPJM_03251.
- beta-D-fructofuranose 6-phosphate(2-) + L-glutamine → alpha-D-glucosamine 6-phosphate(1-) + L-glutamate(1-) in the cytosol. glutamine-fructose-6-phosphate transaminase (EC 2.6.1.16), encoded by DFKJHPJM_00013.
- ethanolaminium(1+) → acetaldehyde + ammonium in the cytosol. Ethanolamine ammonia-lyase (EC 4.3.1.7), encoded by DFKJHPJM_01288 and DFKJHPJM_01289.
- H2O + 1D-myo-inositol 1-phosphate(2-) → myo-inositol + phosphate in the cytosol. myo-inositol 1-phosphatase (EC 3.1.3.25), encoded by DFKJHPJM_01202.
- H2O + ditrans,polycis-undecaprenyl diphosphate(3-) → hydron + phosphate + ditrans,polycis-undecaprenyl phosphate(2-) in the cytosol. undecaprenyl-diphosphatase, encoded by DFKJHPJM_02874 or DFKJHPJM_02410 or DFKJHPJM_00684.
- H2O + ditrans,polycis-undecaprenyl diphosphate(3-) → hydron + phosphate + ditrans,polycis-undecaprenyl phosphate(2-) in the periplasm. undecaprenyl-diphosphatase (periplasm), encoded by DFKJHPJM_02410 or DFKJHPJM_00684 or DFKJHPJM_02874.
- 5-dehydro-4-deoxy-D-glucuronate → 3-deoxy-D-glycero-hexo-2,5-diulosonate in the cytosol. 5-keto-4-deoxyuronate isomerase, encoded by DFKJHPJM_00919.
- UDP-alpha-D-galactose(2-) → UDP-alpha-D-galactofuranose(2-) in the cytosol. UDPgalactopyranose mutase (EC 5.4.99.9), encoded by GAP.

Subsystem: Cell Envelope Biosynthesis